Tetrahydrobiopterin metabolism in Escherichia coli KTE96
Subsystem of AGORA2 Escherichia coli KTE96, a genome-scale metabolic model of Escherichia coli KTE96, version 2.01. It holds 3 reactions and 2 genes.

1. 6, 7-Dihydropteridine Reductase, EC 1.5.1.34
   6,7-dihydrobiopterin + H+ + NADH → NAD+ + 5,6,7,8-tetrahydrobiopterin  (cytosol)
   Genes: A1WG_RS06435

2. GTP Cyclohydrolase I, EC 3.5.4.16
   GTP + H2O → 7,8-dihydroneopterin 3-triphosphate(4-) + Formate + H+  (cytosol)
   Genes: 1182697.3.245_1.peg

3. NADPH:6, 7-Dihydropteridine Oxidoreductase Ec:1.5.1.34
   6,7-dihydrobiopterin + H+ + NADPH → NADP+ + 5,6,7,8-tetrahydrobiopterin  (cytosol)
   Genes: A1WG_RS06435